A KEGG organism pathway
Organism: Corynebacterium sp. 22KM0430
Genes are placed on KEGG's reference pathway by orthology. The organism may not use every step.
Only part of this genome's gene assignments is listed here.

## Reactions
Orotate + 5-Phospho-alpha-D-ribose 1-diphosphate <=> Orotidine 5'-phosphate. Orotidine 5'-phosphate + Diphosphate <=> Orotate + 5-Phospho-alpha-D-ribose 1-diphosphate (R01870, EC 2.4.2.10). Catalysed by orotate phosphoribosyltransferase: pyrE (OLX12_10340).

Name of this pathway: Pyrimidine metabolism - Corynebacterium sp. 22KM0430
KEGG pathway cork00240
Class: Metabolism > Nucleotide metabolism
